A KEGG organism pathway
Organism: Streptococcus iniae SF1 (Prokaryotes > Bacteria > Bacilli > Streptococcus)
Projected from a reference pathway through KEGG orthologs, so not all of it need apply to this organism.

Genes
- K710_0605: D-ala D-ala ligase N-terminal domain protein [K01921; EC 6.3.2.4]
- K710_1798: alanine racemase [K01775; EC 5.1.1.1]
- K710_0606: UDP-N-acetylmuramoyl-tripeptide--D-alanyl-D-alanine ligase [K01929; EC 6.3.2.10]
- K710_1682: phospho-N-acetylmuramoyl-pentapeptide-transferase [K01000; EC 2.7.8.13]
- K710_0566: UDP diphospho-muramoyl pentapeptide beta-N acetylglucosaminyl transferase [K02563; EC 2.4.1.227]
- K710_1742: carboxypeptidase [K07260; EC 3.4.17.14]
- K710_1761: serine-type D-Ala-D-Ala carboxypeptidase [K07260; EC 3.4.17.14]

Name of this pathway: Vancomycin resistance - Streptococcus iniae SF1
KEGG pathway sik01502
Class: Human Diseases > Drug resistance: antimicrobial
